Metabolic pathways - Pseudomonas brassicacearum DF41 (part 4 of 10)
KEGG pathway pbc01100
Organism: Pseudomonas brassicacearum DF41 (Prokaryotes > Bacteria > other Gammaproteobacteria > Pseudomonas)
The steps and any description are KEGG's general ones. This genome's genes are matched to them by orthology.

## Pyrimidine ribonucleotide biosynthesis, UMP => UDP/UTP,CDP/CTP (module M00052, complete in this genome)
Step 3: UTP <=> CTP. ATP + UTP + Ammonia <=> ADP + Orthophosphate + CTP (R00571, EC 6.3.4.2). Catalysed by CTP synthase: pyrG (CD58_06145). Alternatively: ATP + UTP + L-Glutamine + H2O <=> ADP + Orthophosphate + CTP + L-Glutamate (R00573, EC 6.3.4.2). Catalysed by CTP synthase: pyrG.
Step 4: CTP <=> CDP. ATP + CDP <=> ADP + CTP (R00570, EC 2.7.4.6). Catalysed by nucleoside-diphosphate kinase: CD58_05450.

## Tyrosine degradation, tyrosine => homogentisate (module M00044, complete in this genome)
Step 1: L-Tyrosine <=> 3-(4-Hydroxyphenyl)pyruvate. L-Tyrosine + 2-Oxoglutarate <=> 3-(4-Hydroxyphenyl)pyruvate + L-Glutamate (R00734, EC 2.6.1.1, 2.6.1.57, 2.6.1.9). Catalysed by aspartate aminotransferase: CD58_08085; histidinol-phosphate aminotransferase: CD58_04680, CD58_08655, CD58_18930; aromatic-amino-acid transaminase: CD58_10030.
Step 2: 3-(4-Hydroxyphenyl)pyruvate <=> Homogentisate. 3-(4-Hydroxyphenyl)pyruvate + Oxygen <=> Homogentisate + CO2 (R02521, EC 1.13.11.27). Catalysed by 4-hydroxyphenylpyruvate dioxygenase: CD58_12030.
Step 3: Homogentisate <=> 4-Maleylacetoacetate. Homogentisate + Oxygen <=> 4-Maleylacetoacetate (R02519, EC 1.13.11.5). Catalysed by homogentisate 1,2-dioxygenase: CD58_04880.
Step 4: 4-Maleylacetoacetate <=> 4-Fumarylacetoacetate (R03181, EC 5.2.1.2). Catalysed by maleylacetoacetate isomerase: CD58_04890.
Step 5: 4-Fumarylacetoacetate <=> Acetoacetate + Fumarate. Acetoacetate + Fumarate <=> 4-Fumarylacetoacetate + H2O (R01364, EC 3.7.1.2). Catalysed by fumarylacetoacetase: CD58_04885.

## Histidine degradation, histidine => N-formiminoglutamate => glutamate (module M00045, complete in this genome)
Step 1: L-Histidine <=> Urocanate. L-Histidine <=> Urocanate + Ammonia (R01168, EC 4.3.1.3). Catalysed by histidine ammonia-lyase: CD58_01875, CD58_01880, CD58_02290, CD58_18965.
Step 2: Urocanate <=> 4-Imidazolone-5-propanoate. 4-Imidazolone-5-propanoate <=> Urocanate + H2O (R02914, EC 4.2.1.49). Catalysed by urocanate hydratase: CD58_01850, CD58_18960.
Step 3: 4-Imidazolone-5-propanoate <=> N-Formimino-L-glutamate. 4-Imidazolone-5-propanoate + H2O <=> N-Formimino-L-glutamate (R02288, EC 3.5.2.7). Catalysed by imidazolonepropionase: CD58_01885.
Step 4: N-Formimino-L-glutamate <=> N-Formyl-L-glutamate. N-Formimino-L-glutamate + H2O <=> N-Formyl-L-glutamate + Ammonia (R02286, EC 3.5.3.13). Catalysed by formimidoylglutamate deiminase: CD58_01835.
Step 5: N-Formyl-L-glutamate <=> L-Glutamate. N-Formyl-L-glutamate + H2O <=> Formate + L-Glutamate (R00525, EC 3.5.1.68). Catalysed by N-formylglutamate deformylase: CD58_01890.

## NAD biosynthesis, aspartate => quinolinate => NAD (module M00115, complete in this genome)
Step 1: L-Aspartate <=> Iminoaspartate. L-Aspartate + Oxygen <=> Iminoaspartate + Hydrogen peroxide (R00481, EC 1.4.3.16). Catalysed by L-aspartate oxidase: CD58_07505.
Step 2: Iminoaspartate <=> Quinolinate. Quinolinate + 2 H2O + Orthophosphate <=> Iminoaspartate + Glycerone phosphate (R04292, EC 2.5.1.72). Catalysed by quinolinate synthase: CD58_23390.
Step 3: Quinolinate <=> Nicotinate D-ribonucleotide. Nicotinate D-ribonucleotide + Diphosphate + CO2 <=> Quinolinate + 5-Phospho-alpha-D-ribose 1-diphosphate (R03348, EC 2.4.2.19). Catalysed by nicotinate-nucleotide pyrophosphorylase (carboxylating): CD58_04270.
Step 4: Nicotinate D-ribonucleotide <=> Deamino-NAD+. ATP + Nicotinate D-ribonucleotide <=> Diphosphate + Deamino-NAD+ (R03005, EC 2.7.7.18). Catalysed by nicotinate-nucleotide adenylyltransferase: CD58_26000, CD58_29705.
Step 5: Deamino-NAD+ <=> NAD+. ATP + Deamino-NAD+ + Ammonia <=> AMP + Diphosphate + NAD+ (R00189, EC 6.3.1.5). Catalysed by NAD+ synthase: nadE (CD58_02960), nadE (CD58_29690).

## Pantothenate biosynthesis, valine/L-aspartate => pantothenate (module M00119, complete in this genome)
Step 1: L-Valine <=> 3-Methyl-2-oxobutanoic acid. Reaction R01214 (CD58_12180), as in step 5 of module M00019.
Step 2: 3-Methyl-2-oxobutanoic acid <=> 2-Dehydropantoate. 5,10-Methylenetetrahydrofolate + 3-Methyl-2-oxobutanoic acid + H2O <=> Tetrahydrofolate + 2-Dehydropantoate (R01226, EC 2.1.2.11). Catalysed by 3-methyl-2-oxobutanoate hydroxymethyltransferase: panB (CD58_25215).
Step 3: 2-Dehydropantoate <=> (R)-Pantoate. (R)-Pantoate + NADP+ <=> 2-Dehydropantoate + NADPH + H+ (R02472, EC 1.1.1.169). Catalysed by 2-dehydropantoate 2-reductase: CD58_08945, CD58_23585.
Step 4: New starting compound: L-Aspartate <=> beta-Alanine. L-Aspartate <=> beta-Alanine + CO2 (R00489, EC 4.1.1.11). Catalysed by aspartate 1-decarboxylase: CD58_25225.
Step 5: (R)-Pantoate + beta-Alanine <=> Pantothenate. ATP + (R)-Pantoate + beta-Alanine <=> AMP + Diphosphate + Pantothenate (R02473, EC 6.3.2.1). Catalysed by pantoate--beta-alanine ligase: CD58_25220.

## Coenzyme A biosynthesis, pantothenate => CoA (module M00120, complete in this genome)
Step 1: Pantothenate <=> D-4'-Phosphopantothenate. ATP + Pantothenate <=> ADP + D-4'-Phosphopantothenate (R03018, EC 2.7.1.33). Catalysed by type III pantothenate kinase: CD58_26770.
Step 2: D-4'-Phosphopantothenate <=> (R)-4'-Phosphopantothenoyl-L-cysteine. CTP + D-4'-Phosphopantothenate + L-Cysteine <=> CMP + Diphosphate + (R)-4'-Phosphopantothenoyl-L-cysteine (R04231, EC 6.3.2.5). Catalysed by phosphopantothenoylcysteine decarboxylase / phosphopantothenate---cysteine ligase: CD58_28875.
Step 3: (R)-4'-Phosphopantothenoyl-L-cysteine <=> Pantetheine 4'-phosphate. (R)-4'-Phosphopantothenoyl-L-cysteine <=> Pantetheine 4'-phosphate + CO2 (R03269, EC 4.1.1.36). Catalysed by phosphopantothenoylcysteine decarboxylase / phosphopantothenate---cysteine ligase: CD58_28875.
Step 4: Pantetheine 4'-phosphate <=> Dephospho-CoA. ATP + Pantetheine 4'-phosphate <=> Diphosphate + Dephospho-CoA (R03035, EC 2.7.7.3). Catalysed by pantetheine-phosphate adenylyltransferase: CD58_28085.
Step 5: Dephospho-CoA <=> CoA. ATP + Dephospho-CoA <=> ADP + CoA (R00130, EC 2.7.1.24). Catalysed by dephospho-CoA kinase: CD58_25280.

## Biotin biosynthesis, pimeloyl-ACP/CoA => biotin (module M00123, complete in this genome)
Step 1: Pimeloyl-[acyl-carrier protein] <=> 8-Amino-7-oxononanoate. Pimeloyl-[acyl-carrier protein] + L-Alanine <=> 8-Amino-7-oxononanoate + Acyl-carrier protein + CO2 (R10124, EC 2.3.1.47). Catalysed by 8-amino-7-oxononanoate synthase: CD58_27185.
Step 2: New starting compound: Pimeloyl-CoA <=> 8-Amino-7-oxononanoate. Pimeloyl-CoA + L-Alanine <=> 8-Amino-7-oxononanoate + CoA + CO2 (R03210, EC 2.3.1.47). Catalysed by 8-amino-7-oxononanoate synthase: CD58_27185.
Step 3: 8-Amino-7-oxononanoate <=> 7,8-Diaminononanoate. S-Adenosyl-L-methionine + 8-Amino-7-oxononanoate <=> S-Adenosyl-4-methylthio-2-oxobutanoate + 7,8-Diaminononanoate (R03231, EC 2.6.1.62). Catalysed by adenosylmethionine---8-amino-7-oxononanoate aminotransferase: CD58_27765.
Step 4: 7,8-Diaminononanoate <=> Dethiobiotin. ATP + 7,8-Diaminononanoate + CO2 <=> ADP + Orthophosphate + Dethiobiotin (R03182, EC 6.3.3.3). Catalysed by dethiobiotin synthetase: CD58_27170.
Step 5: Dethiobiotin <=> Biotin. Dethiobiotin + Sulfur donor + 2 S-Adenosyl-L-methionine + 2 e- + 2 H+ <=> Biotin + 2 L-Methionine + 2 5'-Deoxyadenosine (R01078, EC 2.8.1.6). Catalysed by biotin synthase: CD58_27190.

## Homoprotocatechuate degradation, homoprotocatechuate => 2-oxohept-3-enedioate (module M00533, complete in this genome)
Step 1: 3,4-Dihydroxyphenylacetate <=> 2-Hydroxy-5-carboxymethylmuconate semialdehyde. 3,4-Dihydroxyphenylacetate + Oxygen <=> 2-Hydroxy-5-carboxymethylmuconate semialdehyde (R03303, EC 1.13.11.15). Catalysed by 3,4-dihydroxyphenylacetate 2,3-dioxygenase: CD58_13835, CD58_18790.
Step 2: 2-Hydroxy-5-carboxymethylmuconate semialdehyde <=> 5-Carboxymethyl-2-hydroxymuconate. 2-Hydroxy-5-carboxymethylmuconate semialdehyde + NAD+ + H2O <=> 5-Carboxymethyl-2-hydroxymuconate + NADH + H+ (R04418, EC 1.2.1.60). Catalysed by 5-carboxymethyl-2-hydroxymuconic-semialdehyde dehydrogenase: CD58_13840.
Step 3: 5-Carboxymethyl-2-hydroxymuconate <=> 5-Carboxy-2-oxohept-3-enedioate (R04379, EC 5.3.3.10). Catalysed by 5-carboxymethyl-2-hydroxymuconate isomerase: CD58_07625, CD58_13830.
Step 4: 5-Carboxy-2-oxohept-3-enedioate <=> 2-Hydroxyhepta-2,4-dienedioate. 5-Carboxy-2-oxohept-3-enedioate <=> 2-Hydroxyhepta-2,4-dienedioate + CO2 (R04380, EC 4.1.1.68). Catalysed by 5-oxopent-3-ene-1,2,5-tricarboxylate decarboxylase / 2-hydroxyhepta-2,4-diene-1,7-dioate isomerase: CD58_13845, CD58_13850.
Step 5: 2-Hydroxyhepta-2,4-dienedioate <=> 2-Oxohept-3-enedioate. 2-Oxohept-3-enedioate <=> 2-Hydroxyhepta-2,4-dienedioate (R04134, EC 5.3.3.-). Catalysed by 5-oxopent-3-ene-1,2,5-tricarboxylate decarboxylase / 2-hydroxyhepta-2,4-diene-1,7-dioate isomerase: CD58_13845, CD58_13850.

## Galactonate degradation, De Ley-Doudoroff pathway, galactonate => glycerate-3P (module M00552, complete in this genome)
Step 1: D-Galactonate <=> 2-Dehydro-3-deoxy-D-galactonate. D-Galactonate <=> 2-Dehydro-3-deoxy-D-galactonate + H2O (R03033, EC 4.2.1.6). Catalysed by galactonate dehydratase: CD58_21255.
Step 2: 2-Dehydro-3-deoxy-D-galactonate <=> 2-Dehydro-3-deoxy-6-phospho-D-galactonate. ATP + 2-Dehydro-3-deoxy-D-galactonate <=> ADP + 2-Dehydro-3-deoxy-6-phospho-D-galactonate (R03387, EC 2.7.1.58). Catalysed by 2-dehydro-3-deoxygalactonokinase: CD58_21265.
Step 3: 2-Dehydro-3-deoxy-6-phospho-D-galactonate <=> D-Glyceraldehyde 3-phosphate. 2-Dehydro-3-deoxy-6-phospho-D-galactonate <=> Pyruvate + D-Glyceraldehyde 3-phosphate (R01064, EC 4.1.2.21). Catalysed by 2-dehydro-3-deoxyphosphogalactonate aldolase: CD58_21260.
Step 4: D-Glyceraldehyde 3-phosphate <=> 3-Phospho-D-glyceroyl phosphate. Reaction R01061 (gapA, CD58_09760), as in step 5 of module M00003.
Step 5: 3-Phospho-D-glyceroyl phosphate <=> 3-Phospho-D-glycerate. Reaction R01512 (CD58_27655), as in step 4 of module M00003.

## Arginine succinyltransferase pathway, arginine => glutamate (module M00879, complete in this genome)
Step 1: L-Arginine <=> N2-Succinyl-L-arginine. Succinyl-CoA + L-Arginine <=> CoA + N2-Succinyl-L-arginine (R00832, EC 2.3.1.109). Catalysed by arginine N-succinyltransferase: CD58_20165, CD58_20170, CD58_22815, CD58_22820.
Step 2: N2-Succinyl-L-arginine <=> N2-Succinyl-L-ornithine. N2-Succinyl-L-arginine + 2 H2O <=> N2-Succinyl-L-ornithine + CO2 + 2 Ammonia (R04189, EC 3.5.3.23). Catalysed by succinylarginine dihydrolase: CD58_22805.
Step 3: N2-Succinyl-L-ornithine <=> N-Succinyl-L-glutamate 5-semialdehyde. N2-Succinyl-L-ornithine + 2-Oxoglutarate <=> N-Succinyl-L-glutamate 5-semialdehyde + L-Glutamate (R04217, EC 2.6.1.81). Catalysed by succinylornithine aminotransferase: argD (CD58_22825).
Step 4: N-Succinyl-L-glutamate 5-semialdehyde <=> N-Succinyl-L-glutamate. N-Succinyl-L-glutamate 5-semialdehyde + NAD+ + H2O <=> N-Succinyl-L-glutamate + NADH + H+ (R05049, EC 1.2.1.71). Catalysed by succinylglutamic semialdehyde dehydrogenase: astD (CD58_22810).
Step 5: N-Succinyl-L-glutamate <=> L-Glutamate. N-Succinyl-L-glutamate + H2O <=> L-Glutamate + Succinate (R00411, EC 3.5.1.96). Catalysed by succinylglutamate desuccinylase: CD58_22795.

## Molybdenum cofactor biosynthesis, GTP => molybdenum cofactor (module M00880, complete in this genome)
Step 1: GTP <=> (8S)-3',8-Cyclo-7,8-dihydroguanosine 5'-triphosphate. GTP + S-Adenosyl-L-methionine + Reduced acceptor <=> (8S)-3',8-Cyclo-7,8-dihydroguanosine 5'-triphosphate + 5'-Deoxyadenosine + L-Methionine + Acceptor (R09394, EC 4.1.99.22). Catalysed by GTP 3',8-cyclase: CD58_13195, CD58_21330.
Step 2: (8S)-3',8-Cyclo-7,8-dihydroguanosine 5'-triphosphate <=> Precursor Z. (8S)-3',8-Cyclo-7,8-dihydroguanosine 5'-triphosphate + H2O <=> Precursor Z + Diphosphate (R11372, EC 4.6.1.17). Catalysed by cyclic pyranopterin monophosphate synthase: moaC (CD58_24280).
Step 3: Precursor Z <=> Molybdopterin. Precursor Z + 2 Thiocarboxy-[sulfur-carrier protein] <=> Molybdopterin + 2 Sulfur-carrier protein (R09395, EC 2.8.1.12). Catalysed by molybdopterin synthase catalytic subunit: CD58_24270.
Step 4: Molybdopterin <=> Adenylated molybdopterin. ATP + Molybdopterin <=> Diphosphate + Adenylated molybdopterin (R09726, EC 2.7.7.75). Catalysed by molybdopterin adenylyltransferase: CD58_09160, CD58_13115.
Step 5: Adenylated molybdopterin <=> Molybdoenzyme molybdenum cofactor. Adenylated molybdopterin + Molybdate <=> Molybdoenzyme molybdenum cofactor + AMP + H2O (R09735, EC 2.10.1.1). Catalysed by molybdopterin molybdotransferase: CD58_09165, CD58_13120.

## Adenine ribonucleotide biosynthesis, IMP => ADP,ATP (module M00049, complete in this genome)
Step 1: IMP <=> N6-(1,2-Dicarboxyethyl)-AMP. GTP + IMP + L-Aspartate <=> GDP + Orthophosphate + N6-(1,2-Dicarboxyethyl)-AMP (R01135, EC 6.3.4.4). Catalysed by adenylosuccinate synthase: CD58_02840.
Step 2: N6-(1,2-Dicarboxyethyl)-AMP <=> AMP. N6-(1,2-Dicarboxyethyl)-AMP <=> Fumarate + AMP (R01083, EC 4.3.2.2). Catalysed by adenylosuccinate lyase: CD58_11140.
Step 3: AMP <=> ADP. ATP + AMP <=> 2 ADP (R00127, EC 2.7.4.3). Catalysed by adenylate kinase: CD58_05895.
Step 4: ADP <=> ATP. ATP + NDP <=> ADP + Nucleoside triphosphate (R00331, EC 2.7.4.6). Catalysed by nucleoside-diphosphate kinase: CD58_05450.

## CMP-KDO biosynthesis, ribulose-5P => CMP-KDO (module M00063, complete in this genome)
Step 1: D-Ribulose 5-phosphate <=> D-Arabinose 5-phosphate. D-Arabinose 5-phosphate <=> D-Ribulose 5-phosphate (R01530, EC 5.3.1.13). Catalysed by arabinose-5-phosphate isomerase: CD58_04630.
Step 2: D-Arabinose 5-phosphate <=> 3-Deoxy-D-manno-octulosonate 8-phosphate. 3-Deoxy-D-manno-octulosonate 8-phosphate + Orthophosphate <=> Phosphoenolpyruvate + D-Arabinose 5-phosphate + H2O (R03254, EC 2.5.1.55). Catalysed by 2-dehydro-3-deoxyphosphooctonate aldolase (KDO 8-P synthase): CD58_06150.
Step 3: 3-Deoxy-D-manno-octulosonate 8-phosphate <=> 3-Deoxy-D-manno-octulosonate. 3-Deoxy-D-manno-octulosonate 8-phosphate + H2O <=> 3-Deoxy-D-manno-octulosonate + Orthophosphate (R03350, EC 3.1.3.45). Catalysed by 3-deoxy-D-manno-octulosonate 8-phosphate phosphatase (KDO 8-P phosphatase): CD58_04625.
Step 4: 3-Deoxy-D-manno-octulosonate <=> CMP-3-deoxy-D-manno-octulosonate. CTP + 3-Deoxy-D-manno-octulosonate <=> Diphosphate + CMP-3-deoxy-D-manno-octulosonate (R03351, EC 2.7.7.38). Catalysed by 3-deoxy-manno-octulosonate cytidylyltransferase (CMP-KDO synthetase): CD58_21465.

## Entner-Doudoroff pathway, glucose-6P => glyceraldehyde-3P + pyruvate (module M00008, complete in this genome)
Step 1: beta-D-Glucose 6-phosphate <=> D-Glucono-1,5-lactone 6-phosphate. Reaction R02736 (CD58_06855, CD58_13520), as in step 1 of module M00004.
Step 2: D-Glucono-1,5-lactone 6-phosphate <=> 6-Phospho-D-gluconate. Reaction R02035 (CD58_06860, CD58_12860), as in step 2 of module M00004.
Step 3: 6-Phospho-D-gluconate <=> 2-Dehydro-3-deoxy-6-phospho-D-gluconate. 6-Phospho-D-gluconate <=> 2-Dehydro-3-deoxy-6-phospho-D-gluconate + H2O (R02036, EC 4.2.1.12). Catalysed by phosphogluconate dehydratase: CD58_06795.
Step 4: 2-Dehydro-3-deoxy-6-phospho-D-gluconate <=> D-Glyceraldehyde 3-phosphate + Pyruvate (R05605, EC 4.1.2.14). Catalysed by 2-dehydro-3-deoxyphosphogluconate aldolase / (4S)-4-hydroxy-2-oxoglutarate aldolase: CD58_06865.

## Assimilatory sulfate reduction, sulfate => H2S (module M00176, complete in this genome)
Step 1: Sulfate <=> Adenylyl sulfate. ATP + Sulfate <=> Diphosphate + Adenylyl sulfate (R00529, EC 2.7.7.4). Catalysed by bifunctional enzyme CysN/CysC: CD58_04710; sulfate adenylyltransferase subunit 2: CD58_04705.
Step 2: Adenylyl sulfate <=> 3'-Phosphoadenylyl sulfate. ATP + Adenylyl sulfate <=> ADP + 3'-Phosphoadenylyl sulfate (R00509, EC 2.7.1.25). Catalysed by adenylylsulfate kinase: CD58_02600; bifunctional enzyme CysN/CysC: CD58_04710.
Step 3: 3'-Phosphoadenylyl sulfate <=> Sulfite. Thioredoxin + 3'-Phosphoadenylyl sulfate <=> Thioredoxin disulfide + Sulfite + Adenosine 3',5'-bisphosphate (R02021, EC 1.8.4.8). Catalysed by phosphoadenosine phosphosulfate reductase: CD58_20935.
Step 4: Sulfite <=> Hydrogen sulfide. Hydrogen sulfide + 3 NADP+ + 3 H2O <=> Sulfite + 3 NADPH + 3 H+ (R00858, EC 1.8.1.2). Catalysed by sulfite reductase (NADPH) flavoprotein alpha-component: CD58_04325; sulfite reductase (NADPH) hemoprotein beta-component: CD58_19650.

## Glycine cleavage system (module M00621, complete in this genome)
Step 1: Glycine + Lipoylprotein <=> [Protein]-S8-aminomethyldihydrolipoyllysine + CO2 (R03425, EC 1.4.4.2). Catalysed by glycine cleavage system P protein (glycine dehydrogenase): CD58_23365; glycine cleavage system P protein (glycine dehydrogenase) subunit 1: CD58_10770; glycine cleavage system P protein (glycine dehydrogenase) subunit 2: CD58_10775.
Step 2: [Protein]-S8-aminomethyldihydrolipoyllysine + Tetrahydrofolate <=> Dihydrolipoylprotein + 5,10-Methylenetetrahydrofolate + Ammonia (R04125, EC 2.1.2.10). Catalysed by glycine cleavage system T protein (aminomethyltransferase): gcvT (CD58_23375), CD58_28345.
Step 3: Dihydrolipoylprotein <=> Lipoylprotein. Dihydrolipoylprotein + NAD+ <=> Lipoylprotein + NADH + H+ (R03815, EC 1.8.1.4). Catalysed by dihydrolipoyl dehydrogenase: CD58_12185, CD58_21835, CD58_29650.
Step 4: From the substrate of step 2: Glycine + Tetrahydrofolate <=> Ammonia + 5,10-Methylenetetrahydrofolate. Glycine + Tetrahydrofolate + NAD+ <=> 5,10-Methylenetetrahydrofolate + Ammonia + CO2 + NADH + H+ (R01221, EC 1.4.1.27). Catalysed by glycine cleavage system P protein (glycine dehydrogenase): CD58_23365; glycine cleavage system P protein (glycine dehydrogenase) subunit 1: CD58_10770; glycine cleavage system P protein (glycine dehydrogenase) subunit 2: CD58_10775; dihydrolipoyl dehydrogenase: CD58_12185, CD58_21835, CD58_29650; glycine cleavage system T protein (aminomethyltransferase): gcvT, CD58_28345; glycine cleavage system H protein: CD58_23360, CD58_28340.

## Dissimilatory nitrate reduction, nitrate => ammonia (module M00530, complete in this genome)
Step 1: Nitrate <=> Nitrite. Reaction R00798 (narZ, narH, CD58_09340, CD58_13185, CD58_18620, CD58_18625), as in step 1 of module M00529. Alternatively: Nitrate + Hydroquinone <=> Nitrite + Quinone + H2O (R09497, EC 1.7.5.1). Catalysed by nitrate reductase / nitrite oxidoreductase, alpha subunit: narZ; nitrate reductase / nitrite oxidoreductase, beta subunit: narH; nitrate reductase gamma subunit: CD58_13185. Alternatively: Reaction R03071 (CD58_18620), as in the alternative to step 1 of module M00529.
Step 2: Nitrite <=> Ammonia. Ammonia + 3 NAD+ + 2 H2O <=> Nitrite + 3 NADH + 3 H+ (R00787, EC 1.7.1.15, 1.7.1.4). Catalysed by nitrite reductase (NADH) large subunit: CD58_14385; nitrite reductase (NADH) small subunit: CD58_14390; nitrite reductase [NAD(P)H] small subunit: CD58_09345; nitrite reductase [NAD(P)H] large subunit: CD58_09350.

## Leucine biosynthesis, 2-oxoisovalerate => 2-oxoisocaproate (module M00432, complete in this genome)
Step 1: 3-Methyl-2-oxobutanoic acid + Acetyl-CoA <=> alpha-Isopropylmalate. alpha-Isopropylmalate + CoA <=> Acetyl-CoA + 3-Methyl-2-oxobutanoic acid + H2O (R01213, EC 2.3.3.13). Catalysed by 2-isopropylmalate synthase: CD58_05510, CD58_15760.
Step 2: alpha-Isopropylmalate => (2R,3S)-3-Isopropylmalate. alpha-Isopropylmalate <=> 2-Isopropylmaleate + H2O (R03968, EC 4.2.1.33). Catalysed by 3-isopropylmalate/(R)-2-methylmalate dehydratase large subunit: CD58_10100; 3-isopropylmalate/(R)-2-methylmalate dehydratase small subunit: CD58_10105. Then: (2R,3S)-3-Isopropylmalate <=> 2-Isopropylmaleate + H2O (R04001, EC 4.2.1.33). Catalysed by 3-isopropylmalate/(R)-2-methylmalate dehydratase large subunit: CD58_10100; 3-isopropylmalate/(R)-2-methylmalate dehydratase small subunit: CD58_10105.
Step 3: (2R,3S)-3-Isopropylmalate <=> 4-Methyl-2-oxopentanoate. (2R,3S)-3-Isopropylmalate + NAD+ <=> (2S)-2-Isopropyl-3-oxosuccinate + NADH + H+ (R04426, EC 1.1.1.85). Catalysed by 3-isopropylmalate dehydrogenase: CD58_10115. Then: 4-Methyl-2-oxopentanoate + CO2 <=> (2S)-2-Isopropyl-3-oxosuccinate (R01652). Non-enzymatic.

## Fatty acid biosynthesis, initiation (module M00082, complete in this genome)
Step 1: Acetyl-CoA <=> Malonyl-CoA. ATP + Acetyl-CoA + HCO3- <=> ADP + Orthophosphate + Malonyl-CoA (R00742, EC 6.4.1.2). Catalysed by acetyl-CoA carboxylase, biotin carboxylase subunit: CD58_03280; acetyl-CoA carboxylase carboxyl transferase subunit alpha: CD58_06130; acetyl-CoA carboxylase carboxyl transferase subunit beta: CD58_10145; acetyl-CoA carboxylase biotin carboxyl carrier protein: CD58_03285.
Step 2: Malonyl-CoA <=> Malonyl-[acyl-carrier protein]. Malonyl-CoA + Acyl-carrier protein <=> CoA + Malonyl-[acyl-carrier protein] (R01626, EC 2.3.1.39). Catalysed by [acyl-carrier-protein] S-malonyltransferase: CD58_21385.
Step 3: From the substrate of step 1: Acetyl-CoA <=> Acetyl-[acyl-carrier protein]. Reaction R01624. No gene is listed for this step.
Step 4: Acetyl-[acyl-carrier protein] + Malonyl-[acyl-carrier protein] <=> Acetoacetyl-[acp]. Reaction R04355 (CD58_02250, CD58_14850, CD58_21770, CD58_02235, CD58_15260, CD58_21370), as in step 1 of module M00083.
- Alternative to steps 3-4: Acetyl-CoA + Malonyl-[acyl-carrier protein] <=> Acetoacetyl-[acp]. Acetyl-CoA + Malonyl-[acyl-carrier protein] <=> Acetoacetyl-[acp] + CoA + CO2 (R10707, EC 2.3.1.180). Catalysed by 3-oxoacyl-[acyl-carrier-protein] synthase III: CD58_08205, CD58_14680, CD58_14725, CD58_14740.

## dTDP-L-Rha biosynthesis, Glc-1P => dTDP-L-Rha (module M00793, complete in this genome)
Step 1: D-Glucose 1-phosphate <=> dTDP-glucose. dTTP + D-Glucose 1-phosphate <=> Diphosphate + dTDP-glucose (R02328, EC 2.7.7.24). Catalysed by glucose-1-phosphate thymidylyltransferase: CD58_01445.
Step 2: dTDP-glucose <=> dTDP-4-oxo-6-deoxy-D-glucose. dTDP-glucose <=> dTDP-4-oxo-6-deoxy-D-glucose + H2O (R06513, EC 4.2.1.46). Catalysed by dTDP-glucose 4,6-dehydratase: CD58_01450.
Step 3: dTDP-4-oxo-6-deoxy-D-glucose <=> dTDP-4-dehydro-beta-L-rhamnose (R06514, EC 5.1.3.13). Catalysed by dTDP-4-dehydrorhamnose 3,5-epimerase: CD58_01440, CD58_08155.
Step 4: dTDP-4-dehydro-beta-L-rhamnose <=> dTDP-L-rhamnose. dTDP-L-rhamnose + NADP+ <=> dTDP-4-dehydro-beta-L-rhamnose + NADPH + H+ (R02777, EC 1.1.1.133). Catalysed by dTDP-4-dehydrorhamnose reductase: CD58_01435, CD58_26460.

## Lipoic acid biosynthesis, plants and bacteria, octanoyl-ACP => dihydrolipoyl-E2/H (module M00881, complete in this genome)
Step 1: Octanoyl-[acp] <=> [Lipoyl-carrier protein E2]-N6-octanoyl-L-lysine. Octanoyl-[acp] + Lipoyl-carrier protein E2 <=> [Lipoyl-carrier protein E2]-N6-octanoyl-L-lysine + Acyl-carrier protein (R12427, EC 2.3.1.181). Catalysed by lipoyl(octanoyl) transferase: CD58_25955.
Step 2: [Lipoyl-carrier protein E2]-N6-octanoyl-L-lysine <=> Enzyme N6-(dihydrolipoyl)lysine. [Lipoyl-carrier protein E2]-N6-octanoyl-L-lysine + [Fe-S] cluster scaffold protein carrying a [4Fe-4S]2+ cluster + 2 S-Adenosyl-L-methionine + 2 Reduced [2Fe-2S] ferredoxin + 8 H+ <=> Enzyme N6-(dihydrolipoyl)lysine + [Fe-S] cluster scaffold protein + 2 Hydrogen sulfide + 4 Fe2+ + 2 L-Methionine + 2 5'-Deoxyadenosine + 2 Oxidized [2Fe-2S] ferredoxin (R12423, EC 2.8.1.8). Catalysed by lipoyl synthase: CD58_25950.
Step 3: From the substrate of step 1: Octanoyl-[acp] <=> [Glycine cleavage system H]-N6-octanoyl-L-lysine. Octanoyl-[acp] + Glycine cleavage system H <=> [Glycine cleavage system H]-N6-octanoyl-L-lysine + Acyl-carrier protein (R12428, EC 2.3.1.181). Catalysed by lipoyl(octanoyl) transferase: CD58_25955.
Step 4: [Glycine cleavage system H]-N6-octanoyl-L-lysine <=> Dihydrolipoylprotein. [Glycine cleavage system H]-N6-octanoyl-L-lysine + [Fe-S] cluster scaffold protein carrying a [4Fe-4S]2+ cluster + 2 S-Adenosyl-L-methionine + 2 Reduced [2Fe-2S] ferredoxin + 8 H+ <=> Dihydrolipoylprotein + [Fe-S] cluster scaffold protein + 2 Hydrogen sulfide + 4 Fe2+ + 2 L-Methionine + 2 5'-Deoxyadenosine + 2 Oxidized [2Fe-2S] ferredoxin (R12424, EC 2.8.1.8). Catalysed by lipoyl synthase: CD58_25950.

## Guanine ribonucleotide degradation, GMP => Urate (module M00959, complete in this genome)
Step 1: GMP <=> Guanosine. GMP + H2O <=> Guanosine + Orthophosphate (R01227, EC 3.1.3.5, 3.1.3.-). Catalysed by 5'-nucleotidase: CD58_08950; 5'/3'-nucleotidase: CD58_06195; GMP/IMP 5'-nucleotidase: CD58_01405.
Step 2: Guanosine <=> Guanine. Guanosine + Orthophosphate <=> Guanine + alpha-D-Ribose 1-phosphate (R02147, EC 2.4.2.1). Catalysed by purine-nucleoside/S-methyl-5'-thioadenosine phosphorylase / adenosine deaminase: CD58_25350; purine/pyrimidine-nucleoside phosphorylase: CD58_09210.
Step 3: Guanine <=> Xanthine. Guanine + H2O <=> Xanthine + Ammonia (R01676, EC 3.5.4.3). Catalysed by guanine deaminase: CD58_09420.
Step 4: Xanthine <=> Urate. Reaction R02103 (CD58_25650, CD58_25655, CD58_09435, CD58_09430, CD58_25660), as in step 7 of module M00958.

## Ectoine degradation, ectoine => aspartate (module M00919, complete in this genome)
Step 1: Ectoine <=> N(alpha)-Acetyl-L-2,4-diaminobutyrate. Ectoine + H2O <=> N(alpha)-Acetyl-L-2,4-diaminobutyrate (R09800, EC 3.5.4.44). Catalysed by ectoine hydrolase: CD58_05095.
Step 2: N(alpha)-Acetyl-L-2,4-diaminobutyrate <=> L-2,4-Diaminobutanoate. N(alpha)-Acetyl-L-2,4-diaminobutyrate + H2O <=> L-2,4-Diaminobutanoate + Acetate (R09801, EC 3.5.1.125). Catalysed by N2-acetyl-L-2,4-diaminobutanoate deacetylase: CD58_05100.
Step 3: L-2,4-Diaminobutanoate <=> L-Aspartate 4-semialdehyde. L-Glutamate + L-Aspartate 4-semialdehyde <=> 2-Oxoglutarate + L-2,4-Diaminobutanoate (R06977, EC 2.6.1.76). Catalysed by diaminobutyrate-2-oxoglutarate transaminase: CD58_09280, CD58_14485, CD58_16070; L-2,4-diaminobutyrate transaminase: CD58_05115.
Step 4: L-Aspartate 4-semialdehyde <=> L-Aspartate. L-Aspartate 4-semialdehyde + NAD+ + H2O <=> L-Aspartate + NADH + H+ (R09805, EC 1.2.1.-). Catalysed by aspartate-semialdehyde dehydrogenase: CD58_05110.

## UDP-MurNAc biosynthesis, anhMurNAc => UDP-MurNAc (module M00996, complete in this genome)
Step 1: 1,6-Anhydro-N-acetyl-beta-muramate <=> N-Acetylmuramic acid 6-phosphate. ATP + 1,6-Anhydro-N-acetyl-beta-muramate + H2O <=> ADP + N-Acetylmuramic acid 6-phosphate (R12755, EC 2.7.1.170). Catalysed by anhydro-N-acetylmuramic acid kinase: CD58_26815.
Step 2: N-Acetylmuramic acid 6-phosphate <=> N-Acetylmuramate. N-Acetylmuramic acid 6-phosphate + H2O <=> N-Acetylmuramate + Orthophosphate (R11785, EC 3.1.3.105). Catalysed by N-acetyl-D-muramate 6-phosphate phosphatase: CD58_08620.
Step 3: N-Acetylmuramate <=> N-Acetylmuramic acid alpha-1-phosphate. N-Acetylmuramate + ATP <=> N-Acetylmuramic acid alpha-1-phosphate + ADP (R11024, EC 2.7.1.221). Catalysed by N-acetylmuramate 1-kinase: CD58_26965.
Step 4: N-Acetylmuramic acid alpha-1-phosphate <=> UDP-N-acetylmuramate. N-Acetylmuramic acid alpha-1-phosphate + UTP <=> UDP-N-acetylmuramate + Diphosphate (R11025, EC 2.7.7.99). Catalysed by N-acetyl-alpha-D-muramate 1-phosphate uridylyltransferase: CD58_26960.

## Serine biosynthesis, glycerate-3P => serine (module M00020, complete in this genome)
Step 1: 3-Phospho-D-glycerate <=> 3-Phosphonooxypyruvate. 3-Phospho-D-glycerate + NAD+ <=> 3-Phosphonooxypyruvate + NADH + H+ (R01513, EC 1.1.1.95). Catalysed by D-3-phosphoglycerate dehydrogenase / 2-oxoglutarate reductase: CD58_01180.
Step 2: 3-Phosphonooxypyruvate <=> O-Phospho-L-serine. O-Phospho-L-serine + 2-Oxoglutarate <=> 3-Phosphonooxypyruvate + L-Glutamate (R04173, EC 2.6.1.52). Catalysed by phosphoserine aminotransferase: CD58_08645.
Step 3: O-Phospho-L-serine <=> L-Serine. O-Phospho-L-serine + H2O <=> L-Serine + Orthophosphate (R00582, EC 3.1.3.3). Catalysed by phosphoserine phosphatase: CD58_02735; phosphoserine / homoserine phosphotransferase: thrH.

## Phenylalanine biosynthesis, chorismate => phenylpyruvate => phenylalanine (module M00024, complete in this genome)
Step 1: Chorismate <=> Prephenate (R01715, EC 5.4.99.5). Catalysed by chorismate mutase: CD58_01750; chorismate mutase / prephenate dehydratase: CD58_08650.
Step 2: Prephenate <=> Phenylpyruvate. Prephenate <=> Phenylpyruvate + H2O + CO2 (R01373, EC 4.2.1.51, 4.2.1.91). Catalysed by cyclohexadienyl dehydratase: CD58_13905; chorismate mutase / prephenate dehydratase: CD58_08650.
Step 3: Phenylpyruvate <=> L-Phenylalanine. L-Phenylalanine + 2-Oxoglutarate <=> Phenylpyruvate + L-Glutamate (R00694, EC 2.6.1.1, 2.6.1.57, 2.6.1.9). Catalysed by aspartate aminotransferase: CD58_08085; histidinol-phosphate aminotransferase: CD58_04680, CD58_08655, CD58_18930; aromatic-amino-acid transaminase: CD58_10030.

## Tyrosine biosynthesis, chorismate => arogenate => tyrosine (module M00040, complete in this genome)
Step 1: Chorismate <=> Prephenate. Reaction R01715 (CD58_01750, CD58_08650), as in step 1 of module M00024.
Step 2: Prephenate <=> L-Arogenate. Oxaloacetate + L-Arogenate <=> L-Aspartate + Prephenate (R01731, EC 2.6.1.57). Catalysed by aromatic-amino-acid transaminase: CD58_10030.
Step 3: L-Arogenate <=> L-Tyrosine. L-Arogenate + NAD+ <=> L-Tyrosine + CO2 + NADH + H+ (R00732, EC 1.3.1.43). Catalysed by cyclohexadieny/prephenate dehydrogenase / 3-phosphoshikimate 1-carboxyvinyltransferase: CD58_08660.

## Proline biosynthesis, glutamate => proline (module M00015, complete in this genome)
Step 1: L-Glutamate <=> L-Glutamyl 5-phosphate. ATP + L-Glutamate <=> ADP + L-Glutamyl 5-phosphate (R00239, EC 2.7.2.11). Catalysed by glutamate 5-kinase: CD58_25480.
Step 2: L-Glutamyl 5-phosphate <=> L-Glutamate 5-semialdehyde. L-Glutamate 5-semialdehyde + Orthophosphate + NADP+ <=> L-Glutamyl 5-phosphate + NADPH + H+ (R03313, EC 1.2.1.41). Catalysed by glutamate-5-semialdehyde dehydrogenase: CD58_26005.
Step 3: L-Glutamate 5-semialdehyde <=> (S)-1-Pyrroline-5-carboxylate. L-Glutamate 5-semialdehyde <=> (S)-1-Pyrroline-5-carboxylate + H2O (R03314). Non-enzymatic.
Step 4: (S)-1-Pyrroline-5-carboxylate <=> L-Proline. L-Proline + NADP+ <=> (S)-1-Pyrroline-5-carboxylate + NADPH + H+ (R01251, EC 1.5.1.2). Catalysed by pyrroline-5-carboxylate reductase: CD58_10930, CD58_27950.

## UDP-Glc biosynthesis, Glc => UDP-Glc (module M00549, complete in this genome)
Step 1: alpha-D-Glucose <=> alpha-D-Glucose 6-phosphate. ATP + alpha-D-Glucose <=> ADP + alpha-D-Glucose 6-phosphate (R01786, EC 2.7.1.2). Catalysed by glucokinase: CD58_06800.
Step 2: alpha-D-Glucose 6-phosphate <=> D-Glucose 1-phosphate. D-Glucose 1-phosphate <=> alpha-D-Glucose 6-phosphate (R00959, EC 5.4.2.2). Catalysed by phosphoglucomutase: CD58_15160; phosphomannomutase / phosphoglucomutase: CD58_28890.
Step 3: D-Glucose 1-phosphate <=> UDP-glucose. UTP + D-Glucose 1-phosphate <=> Diphosphate + UDP-glucose (R00289, EC 2.7.7.9). Catalysed by UTP--glucose-1-phosphate uridylyltransferase: CD58_11965.

## Betaine biosynthesis, choline => betaine (module M00555, complete in this genome)
Step 1: Choline <=> Betaine aldehyde. Choline + Acceptor <=> Betaine aldehyde + Reduced acceptor (R01025, EC 1.1.99.1). Catalysed by choline dehydrogenase: CD58_27550.
Step 2: Betaine aldehyde <=> Betaine. Betaine aldehyde + NAD+ + H2O <=> Betaine + NADH + 2 H+ (R02565, EC 1.2.1.8). Catalysed by betaine-aldehyde dehydrogenase: CD58_27545. Alternatively: Betaine aldehyde + NADP+ + H2O <=> Betaine + NADPH + 2 H+ (R02566, EC 1.2.1.8). Catalysed by betaine-aldehyde dehydrogenase: CD58_27545.

## Phosphatidylethanolamine (PE) biosynthesis, PA => PS => PE (module M00093, complete in this genome)
Step 1: Phosphatidate <=> CDP-diacylglycerol. CTP + Phosphatidate <=> Diphosphate + CDP-diacylglycerol (R01799, EC 2.7.7.41). Catalysed by phosphatidate cytidylyltransferase: CD58_06075.
